Organism: Mus musculus
Category: Metabolic
Propagated by homology from PW022689

Description:
A triglyceride (TG, triacylglycerol, TAG, or triacylglyceride) is an ester derived from glycerol and three fatty acids. Triglycerides are the main constituents of body fat in humans and other animals, as well as vegetable fat. They are also present in the blood to enable the bidirectional transference of adipose fat and blood glucose from the liver, and are a major component of human skin oils (Wikipedia). De novo biosynthesis of triglycerides is also known as the phosphatidic acid pathway, and it is mainly associated with the liver and adipose tissue. All membrane-localized enzymes are coloured dark green in the image. First, dihydroxyacetone phosphate (or glycerone phosphate) from glycolysis is used by the cytosolic enzyme glycerol-3-phosphate dehydrogenase [NAD(+)] to synthesize sn-glycerol 3-phosphate. Second, the mitochondrial outer membrane enzyme glycerol-3-phosphate acyltransferase esterifies an acyl-group to the sn-1 position of sn-glycerol 3-phosphate to form 1-acyl-sn-glycerol 3-phosphate (lysophosphatidic acid or LPA). The next three steps are localized to the endoplasmic reticulum membrane. The enzyme 1-acyl-sn-glycerol-3-phosphate acyltransferase converts LPA into phosphatidic acid (1,2-diacyl-sn-glycerol 3-phosphate) by esterifying an acyl-group to the sn-2 position of the glycerol backbone. Next, magnesium-dependent phosphatidate phosphatase catalyzes the conversion of phosphatidic acid into diacylglycerol. Last, the enzyme diacylglycerol O-acyltransferase synthesizes triacylglycerol from diacylglycerol and a fatty acyl-CoA.

Steps:
1. NADH + Dihydroxyacetone phosphate + Hydrogen Ion => NAD + Glycerol 3-phosphate; catalyst: Glycerol-3-phosphate dehydrogenase [NAD(+)], cytoplasmic (Gpd1)
2. Glycerol 3-phosphate + cis-Vaccenoyl-CoA => Coenzyme A + LPA(18:1(11Z)/0:0); catalyst: Glycerol-3-phosphate acyltransferase 1, mitochondrial (Gpam)
3. Transport: LPA(18:1(11Z)/0:0) [Mitochondrial Outer Membrane] => LPA(18:1(11Z)/0:0) [Endoplasmic Reticulum Membrane]
4. LPA(18:1(11Z)/0:0) + cis-Vaccenoyl-CoA => Coenzyme A + PA(18:1(11Z)/18:1(11Z)); catalyst: 1-acyl-sn-glycerol-3-phosphate acyltransferase beta (Agpat2)
5. Water + PA(18:1(11Z)/18:1(11Z)) => Phosphate + DG(18:1(11Z)/18:1(11Z)/0:0); catalyst: Phosphatidate phosphatase LPIN1 (Lpin1)
6. Oleoyl-CoA + DG(18:1(11Z)/18:1(11Z)/0:0) => Coenzyme A + TG(18:1(11Z)/18:1(11Z)/18:1(9Z)); catalyst: Diacylglycerol O-acyltransferase 1 (Dgat1)

Linked pathways:
Glycolysis via Dihydroxyacetone phosphate

Proteins:
Diacylglycerol O-acyltransferase 1 (Dgat1, Q9Z2A7); Glycerol-3-phosphate acyltransferase 1, mitochondrial (Gpam, Q61586); Phosphatidate phosphatase LPIN1 (Lpin1, Q91ZP3); 1-acyl-sn-glycerol-3-phosphate acyltransferase beta (Agpat2, Q8K3K7); Glycerol-3-phosphate dehydrogenase [NAD(+)], cytoplasmic (Gpd1, P13707)

Metabolites:
Coenzyme A; DG(18:1(11Z)/18:1(11Z)/0:0); Dihydroxyacetone phosphate; Glycerol 3-phosphate; Hydrogen Ion; LPA(18:1(11Z)/0:0); NAD; NADH; Oleoyl-CoA; PA(18:1(11Z)/18:1(11Z)); Phosphate; TG(18:1(11Z)/18:1(11Z)/18:1(9Z)); Water; cis-Vaccenoyl-CoA

References:
PMID 8944226

Pathway: De Novo Triacylglycerol Biosynthesis TG(18:1(11Z)/18:1(11Z)/18:1(9Z)) (SMP0066098, PW067108)